Pentose phosphate pathway in Gardnerella vaginalis
Subsystem of 2702.98 (emmamglass/bacterialvaginosis_interactions), a genome-scale metabolic model of Gardnerella vaginalis. It holds 14 reactions and 18 genes.
The model file names no subsystems; reactions are grouped by the subsystem or pathway that their identifiers have in BiGG, VMH, KEGG or MetaCyc, so a group may be only a fragment of its pathway.
The model names genes by KEGG entries, such as gvh:HMPREF9231_0377. These are probably homologs, not this organism's own genes.

reaction | equation | compartment | EC | gene rule | PMID
Ribokinase | D-Ribose + ATP ⇌ ribose-5-phosphate + ADP + H+ | cytosol | 2.7.1.15 | gvh:HMPREF9231_0377 or phau:PH4a_17015 | -
5-phosphoribose pyrophosphorylase | ATP + ribose-5-phosphate ⇌ AMP + H+ + PRPP | cytosol | 2.7.6.1 | gvh:HMPREF9231_0378 or gvh:HMPREF9231_0708 | -
5-phosphoribose isomerase | ribose-5-phosphate ⇌ D-Ribulose5-phosphate | cytosol | 5.3.1.6 | gvh:HMPREF9231_1170 | -
Phosphogluconate Dehydrogenase (Decarboxylating) | 6-Phospho-D-gluconate + NADP ⇌ D-Ribulose5-phosphate + NADPH + CO2 | cytosol | 1.1.1.351, 1.1.1.44 | gvg:HMPREF0421_21329 or gvg:HMPREF0421_20299 or snu:SPNA45_01674 | -
Erythrose-4-Phosphate Epimerase | D-Ribulose5-phosphate ⇌ D-Xylulose5-phosphate | cytosol | 5.1.3.1 | gvh:HMPREF9231_0758 | -
D-Xylulose 5-Phosphate D-Glyceraldehyde-3-Phosphate-Lyase (Adding Phosphate; Acetyl-Phosphate-Forming) | D-Xylulose5-phosphate + Phosphate → H2O + Glyceraldehyde3-phosphate + Acetylphosphate | cytosol | 4.1.2.22, 4.1.2.9 | gvg:HMPREF0421_20576 | -
Transaldolase | Glyceraldehyde3-phosphate + Sedoheptulose7-phosphate ⇌ D-Erythrose4-phosphate + D-fructose-6-phosphate | cytosol | 2.2.1.2 | gvg:HMPREF0421_20790 | -
D-Fructose 6-phosphate:D-glyceraldehyde-3-phosphate glycolaldehyde transferase | D-Xylulose5-phosphate + D-Erythrose4-phosphate ⇌ Glyceraldehyde3-phosphate + 6-O-phosphonato-beta-D-fructofuranose | cytosol | 2.2.1.1 | gva:HMPREF0424_0902 or apv:Apar_0129 | -
Transketolase | alpha-D-Ribose 5-phosphate + D-Xylulose5-phosphate ⇌ Glyceraldehyde3-phosphate + Sedoheptulose7-phosphate | cytosol | 2.2.1.1 | gva:HMPREF0424_0902 or apv:Apar_0129 | -
Deoxyribokinase | deoxyribose-5-phosphate + ADP + H+ ⇌ Thyminose + ATP | cytosol | 2.7.1.15 | gvh:HMPREF9231_0377 or phau:PH4a_17015 | -
6-phosphoglucose dehydrogenase | NADP + beta-D-Glucose 6-phosphate ⇌ 6-phospho-D-glucono-1-5-lactone + NADPH + H+ | cytosol | 1.1.1.49 | gvg:HMPREF0421_21326 | -
6-Phosphogluconolactonase | H2O + 6-phospho-D-glucono-1-5-lactone ⇌ H+ + 6-Phospho-D-gluconate | cytosol | 3.1.1.31 | gvg:HMPREF0421_21328 | -
Gluconokinase | GLCN + ATP ⇌ ADP + H+ + 6-Phospho-D-gluconate | cytosol | 2.7.1.12 | gvg:HMPREF0421_20297 | -
Phosphoglucomutase | Ribose 1-phosphate ⇌ alpha-D-Ribose 5-phosphate | cytosol | 5.4.2.2, 5.4.2.7 | stur:STURON_00823 or gva:HMPREF0424_0298 | -